YT_bin_42_pep (JianfengLiu1/Biohydrogen_GEMs_iMeta): Nucleotides and nucleic acids
Organism: an organism or community that the file does not name
5 reactions and 4 genes.
The model file names no subsystems; reactions are grouped by the subsystem or pathway that their identifiers have in BiGG, VMH, KEGG or MetaCyc, so a group may be only a fragment of its pathway.

- 3 AMP + H2O ⇌ Adenosine + Phosphate in the cytosol. 3  nucleotidase  3  AMP (EC 3.1.3.6), encoded by YT_bin_42_GM000035. Rhea 27898, 27899; KEGG R01562; MetaNetX MNXR94935.
- ATP + Deoxycytidine → ADP + DCMP + H+ in the cytosol. Deoxycytidine kinase (EC 2.7.1.145, 2.7.1.213, 2.7.1.74), encoded by YT_bin_42_GM001074 or YT_bin_42_GM001243. Rhea 46040, 46041; KEGG R01666; MetaNetX MNXR95433.
- ATP + Deoxyinosine → ADP + DIMP C10H12N4O7P + H+ in the cytosol. Deoxyinosine kinase, encoded by YT_bin_42_GM000280. MetaNetX MNXR97464.
- N2-Formyl-N1-(5-phospho-D-ribosyl)glycinamide + ATP + L-Glutamine + H2O → 2-(Formamido)-N1-(5-phospho-D-ribosyl)acetamidine + ADP + L-Glutamate + 2 H+ + Phosphate in the cytosol. Phosphoribosylformylglycinamidine synthase (EC 6.3.5.3), no gene assigned. Rhea http://identifiers.org/rhea/17129,http://identifiers.org/rhea/17130,http://identifiers.org/rhea/17131,http://identifiers.org/rhea/17132.
- ATP + 2-(Formamido)-N1-(5-phospho-D-ribosyl)acetamidine → ADP + 5-amino-1-(5-phospho-D-ribosyl)imidazole + H+ + Phosphate in the cytosol. Phosphoribosylaminoimidazole synthetase (EC 6.3.3.1), no gene assigned. Rhea http://identifiers.org/rhea/23032,http://identifiers.org/rhea/23033,http://identifiers.org/rhea/23034,http://identifiers.org/rhea/23035.